Shigella dysenteriae M131649 (ModelSEED/ProjectNotebooks): Glycolysis / Gluconeogenesis
Organism: Shigella dysenteriae M131649
17 reactions and 32 genes.
The model file names no subsystems; reactions are grouped by the subsystem or pathway that their identifiers have in BiGG, VMH, KEGG or MetaCyc, so a group may be only a fragment of its pathway.

- Phosphate + Glyceraldehyde3-phosphate + NAD ⇌ NADH + 1,3-Bisphospho-D-glycerate in the cytosol. D-Glyceraldehyde-3-phosphate:NAD+ oxidoreductase(phosphorylating) (EC 1.2.1.12, 1.2.1.59), encoded by peg_5478 or peg_6049 or peg_2271.
- H+ + ATP + 3-Phosphoglycerate ⇌ 1,3-Bisphospho-D-glycerate + ADP in the cytosol. ATP:3-phospho-D-glycerate 1-phosphotransferase (EC 2.7.2.3), encoded by peg_3398.
- Dihydrolipoamide + Acetyl-CoA ⇌ S-Acetyldihydrolipoamide + CoA in the cytosol. acetyl-CoA:enzyme N6-(dihydrolipoyl)lysine S-acetyltransferase (EC 2.3.1.12), encoded by peg_162.
- Lipoamide + 2-Hydroxyethyl-ThPP ⇌ S-Acetyldihydrolipoamide + TPP in the cytosol. 2-(alpha-Hydroxyethyl)thiamine diphosphate:lipoamide (EC 1.2.4.1), encoded by peg_161.
- H+ + Pyruvate + TPP → 2-Hydroxyethyl-ThPP + CO2 in the cytosol. pyruvate:thiamin diphosphate acetaldehydetransferase (EC 1.2.4.1, 2.2.1.6, 4.1.1.1), encoded by peg_2098 or peg_2097 or peg_161 or peg_3175 or peg_2029 or peg_2028 or peg_3174.
- Ethanol + NAD ⇌ H+ + NADH + Acetaldehyde in the cytosol. Ethanol:NAD+ oxidoreductase (EC 1.1.1.1, 1.1.1.71), encoded by peg_1136 or peg_2955 or peg_5352 or peg_2607.
- Glyceraldehyde3-phosphate ⇌ Glycerone-phosphate in the cytosol. D-Glyceraldehyde-3-phosphate ketol-isomerase (EC 5.3.1.1), encoded by peg_3973.
- Pyruvate + ATP ⇌ Phosphoenolpyruvate + ADP in the cytosol. ATP:pyruvate O2-phosphotransferase (EC 2.7.1.40), encoded by peg_111 or peg_3099.
- 2-Phospho-D-glycerate ⇌ Phosphoenolpyruvate + H2O in the cytosol. 2-Phospho-D-glycerate hydro-lyase (EC 4.2.1.11), encoded by peg_77.
- H2O + Salicin-6P ⇌ beta-D-Glucose 6-phosphate + Saligenin in the cytosol. Salicin 6-phosphate glucohydrolase (EC 3.2.1.86), encoded by peg_3368 or peg_3369 or peg_5508 or peg_3779 or peg_5507.
- Arbutin-6P + H2O ⇌ Quinol + beta-D-Glucose 6-phosphate in the cytosol. Arbutin 6-phosphate glucohydrolase (EC 3.2.1.86), encoded by peg_3368 or peg_3369 or peg_5508 or peg_3779 or peg_5507.
- beta-D-Glucose 6-phosphate ⇌ D-fructose-6-phosphate in the cytosol. beta-D-Glucose 6-phosphate ketol-isomerase (EC 5.3.1.9), encoded by peg_1704.
- D-glucose-6-phosphate ⇌ beta-D-Glucose 6-phosphate in the cytosol. alpha-D-Glucose 6-phosphate ketol-isomerase (EC 5.1.3.15, 5.3.1.9), encoded by peg_1704.
- ATP + beta-D-Glucose ⇌ beta-D-Glucose 6-phosphate + ADP in the cytosol. ATP:D-glucose 6-phosphotransferase (EC 2.7.1.1, 2.7.1.2), encoded by peg_3719.
- 2-Phospho-D-glycerate ⇌ 3-Phosphoglycerate in the cytosol. 2-Phospho-D-glycerate 2,3-phosphomutase (EC 5.4.2.1, 5.4.2.11, 5.4.2.12), encoded by peg_2065 or peg_5574 or peg_3574.
- H+ + ATP + Oxaloacetate → Phosphoenolpyruvate + ADP + CO2 in the cytosol. ATP:oxaloacetate carboxy-lyase (transphosphorylating) (EC 4.1.1.49), encoded by peg_4667.
- D-Glucose ⇌ beta-D-Glucose in the cytosol. alpha-D-Glucose 1-epimerase (EC 5.1.3.3), encoded by peg_3573.